One subsystem of AGORA2 Bacillus cereus VD131, a genome-scale metabolic model of Bacillus cereus VD131, version 2.01: 197 reactions and 247 genes (part 2 of 2).

96. Transport of Glycylleucine by the Apical Pept1 Amino Acid Transporters
   Glycylleucine [extracellular space] + proton [extracellular space] => Glycylleucine [cytosol] + proton [cytosol]
   Genes: (IIS_RS05870 or IIS_RS10660 or IIS_RS11850 or IIS_RS06045) or (IIS_RS10650 or IIS_RS16910 or IIS_RS11840 or IIS_RS05860 or IIS_RS17455 or IIS_RS06035 or IIS_RS10200) or (IIS_RS10655 or IIS_RS05865 or IIS_RS06040 or IIS_RS11845) or (IIS_RS15800 or IIS_RS23200 or IIS_RS05900 or IIS_RS23195 or IIS_RS11860 or IIS_RS23190 or IIS_RS11830 or IIS_RS19955 or IIS_RS06025 or IIS_RS05875 or IIS_RS05895 or IIS_RS14890 or IIS_RS10400 or IIS_RS10640 or IIS_RS19790)

97. Glycyl-L-methionine transport via ABC system
   ATP [cytosol] + Glycyl-L-methionine [extracellular space] + Water [cytosol] => ADP [cytosol] + Glycyl-L-methionine [cytosol] + proton [cytosol] + hydrogenphosphate [cytosol]
   Genes: (IIS_RS05870 or IIS_RS11850 or IIS_RS06045 or IIS_RS10660) or (IIS_RS16910 or IIS_RS11840 or IIS_RS10650 or IIS_RS06035 or IIS_RS10200 or IIS_RS05860 or IIS_RS17455) or (IIS_RS05865 or IIS_RS10655 or IIS_RS11845 or IIS_RS06040) or (IIS_RS23200 or IIS_RS15800 or IIS_RS05900 or IIS_RS23195 or IIS_RS11860 or IIS_RS23190 or IIS_RS05895 or IIS_RS19955 or IIS_RS11830 or IIS_RS05875 or IIS_RS06025 or IIS_RS14890 or IIS_RS10400 or IIS_RS19790 or IIS_RS10640)

98. Glycyl-L-phenylalanine transport via ABC system
   ATP [cytosol] + Glycylphenylalanine [extracellular space] + Water [cytosol] => ADP [cytosol] + Glycylphenylalanine [cytosol] + proton [cytosol] + hydrogenphosphate [cytosol]
   Genes: (IIS_RS11850 or IIS_RS06045 or IIS_RS10660 or IIS_RS05870) or (IIS_RS10650 or IIS_RS11840 or IIS_RS16910 or IIS_RS17455 or IIS_RS05860 or IIS_RS10200 or IIS_RS06035) or (IIS_RS11845 or IIS_RS06040 or IIS_RS05865 or IIS_RS10655) or (IIS_RS15800 or IIS_RS23200 or IIS_RS05900 or IIS_RS23195 or IIS_RS23190 or IIS_RS11860 or IIS_RS19955 or IIS_RS06025 or IIS_RS11830 or IIS_RS05875 or IIS_RS05895 or IIS_RS10400 or IIS_RS14890 or IIS_RS10640 or IIS_RS19790)

99. Glycyl-L-proline transport via ABC system
   ATP [cytosol] + Glycylproline [extracellular space] + Water [cytosol] => ADP [cytosol] + Glycylproline [cytosol] + proton [cytosol] + hydrogenphosphate [cytosol]
   Genes: (IIS_RS05870 or IIS_RS11850 or IIS_RS06045 or IIS_RS10660) or (IIS_RS10200 or IIS_RS06035 or IIS_RS17455 or IIS_RS05860 or IIS_RS11840 or IIS_RS16910 or IIS_RS10650) or (IIS_RS05865 or IIS_RS10655 or IIS_RS06040 or IIS_RS11845) or (IIS_RS10400 or IIS_RS14890 or IIS_RS10640 or IIS_RS19790 or IIS_RS05895 or IIS_RS11830 or IIS_RS19955 or IIS_RS06025 or IIS_RS05875 or IIS_RS23195 or IIS_RS11860 or IIS_RS23190 or IIS_RS23200 or IIS_RS15800 or IIS_RS05900)

100. Glycyl-L-tyrosine transport via ABC system
   ATP [cytosol] + Glycyl-L-tyrosine [extracellular space] + Water [cytosol] => ADP [cytosol] + Glycyl-L-tyrosine [cytosol] + proton [cytosol] + hydrogenphosphate [cytosol]
   Genes: (IIS_RS06045 or IIS_RS11850 or IIS_RS10660 or IIS_RS05870) or (IIS_RS10650 or IIS_RS16910 or IIS_RS11840 or IIS_RS05860 or IIS_RS17455 or IIS_RS06035 or IIS_RS10200) or (IIS_RS10655 or IIS_RS05865 or IIS_RS06040 or IIS_RS11845) or (IIS_RS23200 or IIS_RS15800 or IIS_RS05900 or IIS_RS23195 or IIS_RS11860 or IIS_RS23190 or IIS_RS05895 or IIS_RS19955 or IIS_RS06025 or IIS_RS11830 or IIS_RS05875 or IIS_RS14890 or IIS_RS10400 or IIS_RS10640 or IIS_RS19790)

101. Glycine Reversible Transport via Proton Symport
   Glycine [extracellular space] + proton [extracellular space] <=> Glycine [cytosol] + proton [cytosol]
   Genes: 1053232.3.607_7.peg

102. H2O Transport via Diffusion
   Water [extracellular space] <=> Water [cytosol]

103. h2s transport (diffusion)
   Hydrogen sulfide [extracellular space] <=> Hydrogen sulfide [cytosol]

104. Heme transport via ABC system, EC 3.6.3.41
   ATP [cytosol] + Water [cytosol] + Protoheme [extracellular space] => ADP [cytosol] + proton [cytosol] + Protoheme [cytosol] + hydrogenphosphate [cytosol]

105. hexanesulfonate transport via ABC system
   ATP [cytosol] + Water [cytosol] + hexanesulfonate [extracellular space] => ADP [cytosol] + proton [cytosol] + hexanesulfonate [cytosol] + hydrogenphosphate [cytosol]
   Genes: IIS_RS20135 and IIS_RS20140 and IIS_RS20130

106. Mercury (Hg+2) ABC transporter
   ATP [cytosol] + Water [cytosol] + Hg2+ [cytosol] => ADP [cytosol] + proton [cytosol] + Hg2+ [extracellular space] + hydrogenphosphate [cytosol]
   Genes: IIS_RS07085 or IIS_RS24040

107. L-histidine reversible transport via proton symport
   proton [extracellular space] + L-histidine [extracellular space] <=> proton [cytosol] + L-histidine [cytosol]

108. Hypoxanthine Transport
   Hypoxanthine [extracellular space] <=> Hypoxanthine [cytosol]
   Genes: IIS_RS08280 or IIS_RS09975

109. L-isoleucine transport via ABC system
   ATP [cytosol] + Water [cytosol] + L-isoleucine [extracellular space] => ADP [cytosol] + proton [cytosol] + L-isoleucine [cytosol] + hydrogenphosphate [cytosol]
   Genes: 1053232.3.2086_22.peg or 1053232.3.2087_25.peg or 1053232.3.2088_24.peg or 1053232.3.2089_23.peg or 1053232.3.2090_26.peg

110. L-isoleucine reversible transport via proton symport
   proton [extracellular space] + L-isoleucine [extracellular space] <=> proton [cytosol] + L-isoleucine [cytosol]
   Genes: IIS_RS28545 or IIS_RS10205 or IIS_RS15255 or IIS_RS13155 or IIS_RS08260 or IIS_RS15905

111. Transport of L-Isoleucine  via Sodium Symport
   L-isoleucine [extracellular space] + Sodium [extracellular space] => L-isoleucine [cytosol] + Sodium [cytosol]
   Genes: 1053232.3.1025_27.peg or 1053232.3.1638_27.peg or 1053232.3.2070_27.peg or 1053232.3.2203_27.peg or 1053232.3.4815_27.peg or 1053232.3.604_27.peg or 1053232.3.605_28.peg

112. isethionate transport via ABC system
   ATP [cytosol] + Water [cytosol] + Isethionic acid [extracellular space] => ADP [cytosol] + proton [cytosol] + Isethionic acid [cytosol] + hydrogenphosphate [cytosol]
   Genes: IIS_RS20130 and IIS_RS20140 and IIS_RS20135

113. Isoniazid permease
   Isoniazid [extracellular space] <=> Isoniazid [cytosol]

114. L-cysteate transport via ABC system
   L-cysteate(1-) [extracellular space] + ATP [cytosol] + Water [cytosol] => L-cysteate(1-) [cytosol] + ADP [cytosol] + proton [cytosol] + hydrogenphosphate [cytosol]
   Genes: IIS_RS20140 and IIS_RS20135 and IIS_RS20130

115. L-leucine transport via ABC system
   ATP [cytosol] + Water [cytosol] + L-leucine [extracellular space] => ADP [cytosol] + proton [cytosol] + L-leucine [cytosol] + hydrogenphosphate [cytosol]
   Genes: 1053232.3.2086_22.peg or 1053232.3.2087_25.peg or 1053232.3.2088_24.peg or 1053232.3.2089_23.peg or 1053232.3.2090_26.peg

116. L-leucine reversible transport via proton symport
   proton [extracellular space] + L-leucine [extracellular space] <=> proton [cytosol] + L-leucine [cytosol]
   Genes: IIS_RS13155 or IIS_RS08260 or IIS_RS15905 or IIS_RS28545 or IIS_RS15255 or IIS_RS10205

117. Transport of L-Leucine via Sodium Symport
   L-leucine [extracellular space] + Sodium [extracellular space] => L-leucine [cytosol] + Sodium [cytosol]
   Genes: 1053232.3.1025_27.peg or 1053232.3.1638_27.peg or 1053232.3.2070_27.peg or 1053232.3.2203_27.peg or 1053232.3.4815_27.peg or 1053232.3.604_27.peg or 1053232.3.605_28.peg

118. L-lysine transport out via proton antiport (cytoplasm to extracellular)
   proton [extracellular space] + L-lysine [cytosol] => proton [cytosol] + L-lysine [extracellular space]
   Genes: IIS_RS17725 or IIS_RS02150 or IIS_RS15610 or IIS_RS13920

119. L-Lactate Reversible Transport via Proton Symport
   proton [extracellular space] + L-lactate [extracellular space] <=> proton [cytosol] + L-lactate [cytosol]
   Genes: IIS_RS07860 or IIS_RS12125 or IIS_RS03815

120. maltohexaose transport via ABC system
   ATP [cytosol] + Water [cytosol] + Maltohexaose [extracellular space] => ADP [cytosol] + proton [cytosol] + Maltohexaose [cytosol] + hydrogenphosphate [cytosol]
   Genes: IIS_RS25780 or IIS_RS25775 or IIS_RS25800 or IIS_RS25785

121. Maltotriose transport via ABC system, EC 3.6.3
   ATP [cytosol] + Water [cytosol] + maltotriose [extracellular space] => ADP [cytosol] + proton [cytosol] + maltotriose [cytosol] + hydrogenphosphate [cytosol]
   Genes: IIS_RS25775 and IIS_RS25780 and IIS_RS25785 and IIS_RS25800

122. maltose transport via ABC system, EC 3.6.3.19
   ATP [cytosol] + Water [cytosol] + Maltose [extracellular space] => ADP [cytosol] + proton [cytosol] + Maltose [cytosol] + hydrogenphosphate [cytosol]
   Genes: IIS_RS25800 or (IIS_RS25775 and IIS_RS25780 and IIS_RS25785)

123. maltose transport via PEP:Pyr PTS
   Maltose [extracellular space] + Phosphoenolpyruvate [cytosol] => Maltose 6-phosphate [cytosol] + Pyruvate [cytosol]
   Genes: IIS_RS06880 and IIS_RS25975 and IIS_RS06880 and unknown gene

124. D-mannose transport via PEP:Pyr PTS
   D-Mannose [extracellular space] + Phosphoenolpyruvate [cytosol] => D-Mannose 6-phosphate [cytosol] + Pyruvate [cytosol]
   Genes: unknown genes and IIS_RS25975

125. Methanol Diffusion
   methanol [extracellular space] <=> methanol [cytosol]

126. L-methionyl-L-alanine transport via ABC system
   ATP [cytosol] + Water [cytosol] + L-methionyl-L-alanine [extracellular space] => ADP [cytosol] + proton [cytosol] + L-methionyl-L-alanine [cytosol] + hydrogenphosphate [cytosol]
   Genes: (IIS_RS05870 or IIS_RS10660 or IIS_RS11850 or IIS_RS06045) or (IIS_RS06035 or IIS_RS10200 or IIS_RS05860 or IIS_RS17455 or IIS_RS16910 or IIS_RS11840 or IIS_RS10650) or (IIS_RS11845 or IIS_RS06040 or IIS_RS05865 or IIS_RS10655) or (IIS_RS05895 or IIS_RS19955 or IIS_RS06025 or IIS_RS11830 or IIS_RS05875 or IIS_RS14890 or IIS_RS10400 or IIS_RS19790 or IIS_RS10640 or IIS_RS23200 or IIS_RS15800 or IIS_RS05900 or IIS_RS23195 or IIS_RS23190 or IIS_RS11860)

127. D-methionine transport via ABC system
   ATP [cytosol] + Water [cytosol] + D-Methionine [extracellular space] => ADP [cytosol] + proton [cytosol] + D-Methionine [cytosol] + hydrogenphosphate [cytosol]
   Genes: unknown gene and (IIS_RS02780 or IIS_RS02785 or WP_000721582.1 or IIS_RS06545 or IIS_RS05810 or WP_000720648.1 or WP_000735098.1) and (IIS_RS05800 or IIS_RS02790 or IIS_RS06540)

128. L-methionine S-oxide transport via ABC system
   ATP [cytosol] + Water [cytosol] + L-Methionine Sulfoxide [extracellular space] => ADP [cytosol] + proton [cytosol] + L-Methionine Sulfoxide [cytosol] + hydrogenphosphate [cytosol]
   Genes: (WP_000721582.1 or IIS_RS02785 or IIS_RS02780 or WP_000720648.1 or WP_000735098.1 or IIS_RS06545 or IIS_RS05810) and (IIS_RS05800 or IIS_RS02790 or IIS_RS06540) and unknown gene

129. L-methionine R-oxide transport via ABC system
   ATP [cytosol] + Water [cytosol] + L-methionine-R-sulfoxide [extracellular space] => ADP [cytosol] + proton [cytosol] + L-methionine-R-sulfoxide [cytosol] + hydrogenphosphate [cytosol]
   Genes: unknown gene and (WP_000735098.1 or WP_000720648.1 or IIS_RS05810 or IIS_RS06545 or WP_000721582.1 or IIS_RS02785 or IIS_RS02780) and (IIS_RS05800 or IIS_RS06540 or IIS_RS02790)

130. L-methionine transport via ABC system
   ATP [cytosol] + Water [cytosol] + L-methionine [extracellular space] => ADP [cytosol] + proton [cytosol] + L-methionine [cytosol] + hydrogenphosphate [cytosol]
   Genes: 1053232.3.137_24.peg or 1053232.3.138_23.peg or 1053232.3.139_25.peg or 1053232.3.269_23.peg or 1053232.3.270_24.peg or 1053232.3.271_25.peg or 1053232.3.2805_26.peg or 1053232.3.2806_27.peg or 1053232.3.2807_28.peg or 1053232.3.5712_25.peg or 1053232.3.5713_25.peg or 1053232.3.5714_24.peg or 1053232.3.5715_23.peg

131. L-methionine reversible transport via proton symport
   proton [extracellular space] + L-methionine [extracellular space] <=> proton [cytosol] + L-methionine [cytosol]
   Genes: 1053232.3.1631.peg

132. Menaquinone Secretion/ Uptake (Menaquinone 8)
   Menaquinone 8 [cytosol] <=> Menaquinone 8 [extracellular space]

133. mannitol transport via PEP:Pyr PTS
   D-Mannitol [extracellular space] + Phosphoenolpyruvate [cytosol] => D-Mannitol 1-phosphate [cytosol] + Pyruvate [cytosol]
   Genes: unknown genes and IIS_RS25975 and unknown genes

134. manganese transport in via proton symport
   proton [extracellular space] + Mn2+ [extracellular space] => proton [cytosol] + Mn2+ [cytosol]
   Genes: IIS_RS14925

135. molybdate transport via ABC system, EC 3.6.3.29
   ATP [cytosol] + Water [cytosol] + Molybdate [extracellular space] => ADP [cytosol] + proton [cytosol] + Molybdate [cytosol] + hydrogenphosphate [cytosol]
   Genes: IIS_RS05935 or IIS_RS02130

136. MOPS transport via ABC system
   ATP [cytosol] + Water [cytosol] + 3-(n-Morpholino)Propanesulfonic Acid [extracellular space] => ADP [cytosol] + proton [cytosol] + 3-(n-Morpholino)Propanesulfonic Acid [cytosol] + hydrogenphosphate [cytosol]
   Genes: IIS_RS20140 and IIS_RS20135 and IIS_RS20130

137. Menaquinone 7 secretion
   Menaquinone 7 [cytosol] => Menaquinone 7 [extracellular space]

138. methanesulfonate transport via ABC system (periplasm)
   ATP [cytosol] + Water [cytosol] + methanesulfonate [extracellular space] => ADP [cytosol] + proton [cytosol] + methanesulfonate [cytosol] + hydrogenphosphate [cytosol]
   Genes: IIS_RS20140 and IIS_RS20135 and IIS_RS20130

139. Uptake of Nicotinic Acid
   Nicotinate [extracellular space] => Nicotinate [cytosol]
   Genes: 1053232.3.6122.peg

140. Sodium Proton Antiporter (H:Na Is 1:1)
   proton [extracellular space] + Sodium [cytosol] <=> proton [cytosol] + Sodium [extracellular space]
   Genes: (IIS_RS29610 or IIS_RS10285 or IIS_RS03065) or IIS_RS08300 or ((WP_000843971.1 or WP_000253727.1 or IIS_RS06685 or WP_000711508.1) and IIS_RS08300)

141. Transport of Ammonium ion, EC 3.2.1.18
   Ammonium [extracellular space] <=> Ammonium [cytosol]

142. NMN permease
   NMN [extracellular space] => NMN [cytosol]
   Genes: 1053232.3.160_8.peg

143. nitrate transport in via proton symport
   proton [extracellular space] + Nitrate [extracellular space] => proton [cytosol] + Nitrate [cytosol]
   Genes: IIS_RS16335

144. nitrate transport in via nitrite antiport
   Nitrite [cytosol] + Nitrate [extracellular space] => Nitrite [extracellular space] + Nitrate [cytosol]
   Genes: 1053232.3.2287_9.peg

145. O2 transport in via diffusion
   O2 [extracellular space] => O2 [cytosol]

146. Octadecanoate transport via proton symport
   proton [extracellular space] + octadecanoate (n-C18:0) [extracellular space] => proton [cytosol] + octadecanoate (n-C18:0) [cytosol]

147. Fatty Acid Transport via Diffusion
   octadecanoate (n-C18:0) [extracellular space] <=> octadecanoate (n-C18:0) [cytosol]

148. Orotate Transporter
   proton [extracellular space] + Orotate [extracellular space] => proton [cytosol] + Orotate [cytosol]

149. Oxalate secretion by diffusion
   oxalate(2-) [cytosol] => oxalate(2-) [extracellular space]

150. Lead (Pb+2) ABC transporter
   ATP [cytosol] + Water [cytosol] + Lead [cytosol] => ADP [cytosol] + proton [cytosol] + Lead [extracellular space] + hydrogenphosphate [cytosol]
   Genes: IIS_RS07085 or IIS_RS24040

151. pimelate transport via diffusion, reversible
   Pimelate [extracellular space] <=> Pimelate [cytosol]

152. phosphate transport via ABC system, EC 3.6.3.27
   ATP [cytosol] + Water [cytosol] + hydrogenphosphate [extracellular space] => ADP [cytosol] + proton [cytosol] + 2 hydrogenphosphate [cytosol]
   Genes: (IIS_RS27190 or IIS_RS08390) and (IIS_RS08385 or IIS_RS27195) and (IIS_RS08380 or IIS_RS27200) and IIS_RS27185

153. PIt6b irreversible
   proton [extracellular space] + hydrogenphosphate [extracellular space] => proton [cytosol] + hydrogenphosphate [cytosol]
   Genes: IIS_RS13210

154. PIt7ir
   3 Sodium [extracellular space] + hydrogenphosphate [extracellular space] => 3 Sodium [cytosol] + hydrogenphosphate [cytosol]
   Genes: IIS_RS10125

155. Pantothenate sodium symporter
   Sodium [extracellular space] + (R)-Pantothenate [extracellular space] => Sodium [cytosol] + (R)-Pantothenate [cytosol]
   Genes: 1053232.3.1419_1.peg or 1053232.3.3695_1.peg

156. Diphosphate export via proton symport
   proton [cytosol] + Diphosphate [cytosol] => proton [extracellular space] + Diphosphate [extracellular space]
   Genes: IIS_RS13210

157. Transport of Proline via Pat4
   L-proline [extracellular space] <=> L-proline [cytosol]
   Genes: IIS_RS20630

158. L proline transport in via proton symport
   proton [extracellular space] + L-proline [extracellular space] => proton [cytosol] + L-proline [cytosol]
   Genes: IIS_RS20630

159. Na+/Proline-L Symporter
   Sodium [extracellular space] + L-proline [extracellular space] => Sodium [cytosol] + L-proline [cytosol]
   Genes: IIS_RS12080

160. Putrescine-ABC transport, EC 3.6.3.31
   ATP [cytosol] + Water [cytosol] + Putrescine [extracellular space] => ADP [cytosol] + proton [cytosol] + hydrogenphosphate [cytosol] + Putrescine [cytosol]
   Genes: IIS_RS12350 and unknown gene and IIS_RS12345 and unknown genes and IIS_RS12355 and IIS_RS12360

161. beta-glucuronidase reaction product export R406
   R406 [cytosol] => R406 [extracellular space]

162. R788 (Fostamatinib) transport in via proton symport
   proton [extracellular space] + R788 (Fostamatinib) [extracellular space] => proton [cytosol] + R788 (Fostamatinib) [cytosol]

163. riboflavin transport in via proton symport reversible
   proton [extracellular space] + Riboflavin [extracellular space] <=> proton [cytosol] + Riboflavin [cytosol]
   Genes: IIS_RS13350

164. Riboflavin Transport (ATP Dependent)
   ATP [cytosol] + Water [cytosol] + Riboflavin [extracellular space] => ADP [cytosol] + proton [cytosol] + hydrogenphosphate [cytosol] + Riboflavin [cytosol]
   Genes: 1053232.3.1680.peg

165. salicin transport via PEP:Pyr PTS
   Phosphoenolpyruvate [cytosol] + Salicin [extracellular space] => Pyruvate [cytosol] + Salicin 6-phosphate [cytosol]
   Genes: IIS_RS10875 and unknown gene and IIS_RS10875 and IIS_RS25975 and IIS_RS10875

166. D sorbitol transport via PEPPyr PTS
   Phosphoenolpyruvate [cytosol] + D-glucitol [extracellular space] => Pyruvate [cytosol] + D-Sorbitol 6-phosphate [cytosol]
   Genes: unknown genes and IIS_RS25975

167. sulfate transport in via proton symport
   proton [extracellular space] + sulfate [extracellular space] <=> proton [cytosol] + sulfate [cytosol]
   Genes: IIS_RS01645 or IIS_RS08090 or IIS_RS10555

168. spermidine transport via ABC system, EC 3.6.3.31
   ATP [cytosol] + Water [cytosol] + Spermidine [extracellular space] => ADP [cytosol] + proton [cytosol] + hydrogenphosphate [cytosol] + Spermidine [cytosol]
   Genes: unknown gene and IIS_RS12345 and unknown gene and IIS_RS12350 and IIS_RS12360 and unknown gene and IIS_RS12355

169. succinate transport via proton symport
   proton [extracellular space] + Succinate [extracellular space] <=> proton [cytosol] + Succinate [cytosol]

170. sucrose transport via PEP:Pyr PTS, EC 2.7.1.69
   Phosphoenolpyruvate [cytosol] + Sucrose [extracellular space] => Pyruvate [cytosol] + Sucrose 6-phosphate [cytosol]
   Genes: IIS_RS25975 and unknown genes

171. sulfoacetate transport via ABC system
   ATP [cytosol] + Water [cytosol] + sulfoacetate [extracellular space] => ADP [cytosol] + proton [cytosol] + hydrogenphosphate [cytosol] + sulfoacetate [cytosol]
   Genes: IIS_RS20130 and IIS_RS20140 and IIS_RS20135

172. taurine transport via ABC system, EC 3.6.3.36
   ATP [cytosol] + Water [cytosol] + Taurine [extracellular space] => ADP [cytosol] + proton [cytosol] + hydrogenphosphate [cytosol] + Taurine [cytosol]
   Genes: IIS_RS20130 and IIS_RS20135 and IIS_RS20140

173. thiamine transport via ABC system
   ATP [cytosol] + Water [cytosol] + Thiamin [extracellular space] => ADP [cytosol] + proton [cytosol] + hydrogenphosphate [cytosol] + Thiamin [cytosol]
   Genes: 1053232.3.351_24.peg or 1053232.3.352_23.peg or 1053232.3.353_25.peg or 1053232.3.5072_25.peg or 1053232.3.955_25.peg or 1053232.3.956_24.peg or 1053232.3.957_23.peg

174. Thiamine Transport in via Proton Antiport
   proton [cytosol] + Thiamin [extracellular space] <=> proton [extracellular space] + Thiamin [cytosol]

175. L-threonine reversible transport via proton symport
   proton [extracellular space] + L-threonine [extracellular space] <=> proton [cytosol] + L-threonine [cytosol]

176. trehalose transport via PEP:Pyr PTS, EC 2.7.1.69
   Phosphoenolpyruvate [cytosol] + Trehalose [extracellular space] => Pyruvate [cytosol] + alpha,alpha-Trehalose 6-phosphate [cytosol]
   Genes: IIS_RS07965 and unknown gene and IIS_RS07965 and IIS_RS25975

177. uracil transport in via proton symport
   proton [extracellular space] + uracil [extracellular space] => proton [cytosol] + uracil [cytosol]
   Genes: IIS_RS25150

178. L-valine transport via ABC system
   ATP [cytosol] + Water [cytosol] + L-valine [extracellular space] => ADP [cytosol] + proton [cytosol] + hydrogenphosphate [cytosol] + L-valine [cytosol]
   Genes: 1053232.3.2086_22.peg or 1053232.3.2087_25.peg or 1053232.3.2088_24.peg or 1053232.3.2089_23.peg or 1053232.3.2090_26.peg

179. L-valine reversible transport via proton symport
   proton [extracellular space] + L-valine [extracellular space] <=> proton [cytosol] + L-valine [cytosol]
   Genes: IIS_RS10205 or IIS_RS15255 or IIS_RS28545 or IIS_RS15905 or IIS_RS08260 or IIS_RS13155

180. L-Valine Transport in via Sodium Symport
   Sodium [extracellular space] + L-valine [extracellular space] => Sodium [cytosol] + L-valine [cytosol]
   Genes: 1053232.3.1025_27.peg or 1053232.3.1638_27.peg or 1053232.3.2070_27.peg or 1053232.3.2203_27.peg or 1053232.3.4815_27.peg or 1053232.3.604_27.peg or 1053232.3.605_28.peg

181. xanthine transport in via proton symport
   proton [extracellular space] + Xanthine [extracellular space] => proton [cytosol] + Xanthine [cytosol]
   Genes: 1053232.3.1767.peg or 1053232.3.5821.peg or 1053232.3.6097.peg

182. Major Facilitator (Mfs) Tcdb:2.A.18.6.3
   L-glutamate [extracellular space] + Sodium [extracellular space] => L-glutamate [cytosol] + Sodium [cytosol]
   Genes: IIS_RS12900 or IIS_RS03760

183. Major Facilitator(MFS) TCDB:2.A.1.14.6
   Chloride [extracellular space] <=> Chloride [cytosol]
   Genes: IIS_RS04700 or WP_000185592.1

184. Major Facilitator (Mfs) Tcdb:2.A.18.8.1
   proton [extracellular space] + L-serine [extracellular space] => proton [cytosol] + L-serine [cytosol]
   Genes: IIS_RS15115 or IIS_RS22275

185. Major Facilitator (Mfs) Tcdb:2.A.1.44.1
   L-serine [extracellular space] <=> L-serine [cytosol]
   Genes: 1053232.3.2040_11.peg or 1053232.3.3540_11.peg

186. 7-Aminoclonazepam transport, reversible, hypothetical reaction
   7-Aminoclonazepam [extracellular space] <=> 7-Aminoclonazepam [cytosol]

187. 7-Amino Nitrozepam transport, reversible, hypothetical reaction
   7-Amino Nitrozepam [extracellular space] <=> 7-Amino Nitrozepam [cytosol]

188. Chloramphenicol transport, reversible, hypothetical reaction
   Chloramphenicol [extracellular space] <=> Chloramphenicol [cytosol]

189. Clonazepam transport, reversible, hypothetical reaction
   Clonazepam [extracellular space] <=> Clonazepam [cytosol]

190. Nitrosochloramphenicol transport, reversible, hypothetical reaction
   Nitrosochloramphenicol [extracellular space] <=> Nitrosochloramphenicol [cytosol]

191. Nitrazepam transport, reversible, hypothetical reaction
   Nitrazepam, Benzalin, Neozepam [extracellular space] <=> Nitrazepam, Benzalin, Neozepam [cytosol]

192. Copper transport via ABC system, EC 3.6.3.4
   ATP [cytosol] + Cu2+ [extracellular space] + Water [cytosol] => ADP [cytosol] + Cu2+ [cytosol] + proton [cytosol] + hydrogenphosphate [cytosol]
   Genes: IIS_RS07085 or IIS_RS24040

193. Copper export via ATPase, EC 3.6.3, 3.6.3.4
   ATP [cytosol] + Cu2+ [cytosol] + Water [cytosol] => ADP [cytosol] + Cu2+ [extracellular space] + proton [cytosol] + hydrogenphosphate [cytosol]
   Genes: IIS_RS24040 or IIS_RS07085

194. magnesium transport via ABC system, EC 3.6.3.2
   ATP [cytosol] + Water [cytosol] + magnesium [extracellular space] => ADP [cytosol] + proton [cytosol] + magnesium [cytosol] + hydrogenphosphate [cytosol]

195. magnesium transport in/out via permease (no H+)
   magnesium [cytosol] <=> magnesium [extracellular space]
   Genes: (WP_000735192.1 or WP_000933700.1 or WP_000967618.1) or (IIS_RS21165 or IIS_RS15845 or IIS_RS26160 or WP_002039517.1)

196. D-ribose transport out via ABC system
   ATP [cytosol] + Water [cytosol] + D-ribose [cytosol] => ADP [cytosol] + proton [cytosol] + hydrogenphosphate [cytosol] + D-ribose [extracellular space]
   Genes: (IIS_RS09965 or IIS_RS08135) and (IIS_RS09960 or IIS_RS08140) and IIS_RS08130 and IIS_RS08145

197. D-ribose transport via ABC system, EC 3.6.3.17
   ATP [cytosol] + Water [cytosol] + D-ribose [extracellular space] => ADP [cytosol] + proton [cytosol] + hydrogenphosphate [cytosol] + D-ribose [cytosol]
   Genes: (IIS_RS08135 or IIS_RS09965) and IIS_RS08130 and (IIS_RS08140 or IIS_RS09960) and IIS_RS08145

Subsystem: Transport, extracellular